Amino sugar and nucleotide sugar metabolism in Shewanella sp. S7
Subsystem of Shewanella_sp_S7_bc7_testmultiplegenomes (TheMEMOLab/SalmonMicrobialGenomeAtlas_SMGA), a genome-scale metabolic model of Shewanella sp. S7. It holds 9 reactions and 13 genes.
The model file names no subsystems; reactions are grouped by the subsystem or pathway that their identifiers have in BiGG, VMH, KEGG or MetaCyc, so a group may be only a fragment of its pathway.

1. chitobiose N acetylglucosaminohydrolase, EC 3.2.1.52
   H2O + N,N'-diacetylchitobiose -> 2 N-Acetyl-D-glucosamine  (cytosol)
   Genes: Shewanella_sp._S7_bc7__testmultiplegenomes.RAST.CDS.495 or Shewanella_sp._S7_bc7__testmultiplegenomes.RAST.CDS.4044 or Shewanella_sp._S7_bc7__testmultiplegenomes.RAST.CDS.3791

2. phosphoenolpyruvate N acetyl D mannosamine C 1 carboxyvinyltransferase phosphate hydrolysing 2 carboxy 2 oxoethyl forming, EC 2.5.1.56, 4.1.3.19
   H2O + Phosphoenolpyruvate + N-Acetyl-D-mannosamine -> Phosphate + N-Acetylneuraminate  (cytosol)
   Genes: Shewanella_sp._S7_bc7__testmultiplegenomes.RAST.CDS.1035

3. N Acetyl D glucosamine 6 phosphate amidohydrolase, EC 3.5.1.25
   H2O + N-Acetyl-D-glucosamine 6-phosphate <-> Acetate + D-Glucosamine 6-phosphate  (cytosol)
   Genes: Shewanella_sp._S7_bc7__testmultiplegenomes.RAST.CDS.3794

4. D glucosamine 6 phosphate aminohydrolase ketol isomerizing, EC 3.5.99.6
   H2O + D-Glucosamine 6-phosphate -> Ammonium + D-Fructose 6-phosphate  (cytosol)
   Genes: Shewanella_sp._S7_bc7__testmultiplegenomes.RAST.CDS.3793

5. D Glucosamine 1 phosphate 1 6 phosphomutase, EC 5.4.2.10
   D-Glucosamine 1-phosphate <-> D-Glucosamine 6-phosphate  (cytosol)
   Genes: Shewanella_sp._S7_bc7__testmultiplegenomes.RAST.CDS.1419 or Shewanella_sp._S7_bc7__testmultiplegenomes.RAST.CDS.1022

6. UDP N acetylmuramate NADP plus oxidoreductase, EC 1.1.1.158, 1.3.1.98
   NADP+ + UDP-N-acetylmuramate <-> H+ + NADPH + UDP-N-acetyl-3-O-(1-carboxyvinyl)-D-glucosamine  (cytosol)
   Genes: Shewanella_sp._S7_bc7__testmultiplegenomes.RAST.CDS.2792

7. Acetyl CoA D glucosamine 1 phosphate N acetyltransferase, EC 2.3.1.157
   Acetyl-CoA + D-Glucosamine 1-phosphate -> H+ + CoA + N-Acetyl-D-glucosamine 1-phosphate  (cytosol)
   Genes: (Shewanella_sp._S7_bc7__testmultiplegenomes.RAST.CDS.2572 or Shewanella_sp._S7_bc7__testmultiplegenomes.RAST.CDS.2681 or Shewanella_sp._S7_bc7__testmultiplegenomes.RAST.CDS.2682) and (Shewanella_sp._S7_bc7__testmultiplegenomes.RAST.CDS.2682 or Shewanella_sp._S7_bc7__testmultiplegenomes.RAST.CDS.2572 or Shewanella_sp._S7_bc7__testmultiplegenomes.RAST.CDS.2681)

8. UTP N acetyl alpha D glucosamine 1 phosphate uridylyltransferase, EC 2.7.7.23
   UTP + N-Acetyl-D-glucosamine 1-phosphate -> Diphosphate + UDP-N-acetyl-D-glucosamine  (cytosol)
   Genes: (Shewanella_sp._S7_bc7__testmultiplegenomes.RAST.CDS.2572 or Shewanella_sp._S7_bc7__testmultiplegenomes.RAST.CDS.2681 or Shewanella_sp._S7_bc7__testmultiplegenomes.RAST.CDS.2682) and (Shewanella_sp._S7_bc7__testmultiplegenomes.RAST.CDS.2682 or Shewanella_sp._S7_bc7__testmultiplegenomes.RAST.CDS.2572 or Shewanella_sp._S7_bc7__testmultiplegenomes.RAST.CDS.2681)

9. Phosphoenolpyruvate UDP N acetyl D glucosamine 1 carboxyvinyl transferase, EC 2.5.1.7
   Phosphoenolpyruvate + UDP-N-acetyl-D-glucosamine -> Phosphate + UDP-N-acetyl-3-O-(1-carboxyvinyl)-D-glucosamine  (cytosol)
   Genes: Shewanella_sp._S7_bc7__testmultiplegenomes.RAST.CDS.3271